SRR9205708.asm1 (Gibbons-Lab/2021_microbiome_course_data), a genome-scale metabolic model of an organism or community that the file does not name: subsystems with one or two reactions
The model file names no subsystems; reactions are grouped by the subsystem or pathway that their identifiers have in BiGG, VMH, KEGG or MetaCyc, so a group may be only a fragment of its pathway.

1 2 Propanediol Catabolism
1. R Propane 1 2 diol dehydratase (12PPDRDH)
   (R)-Propane-1,2-diol → H2O + Propanal  (cytosol)

Pantothenate and CoA biosynthesis
1. 2-dehydropantoate formaldehyde-lyase (3-methyl-2-oxobutanoate-forming) (2DHPFALDL), EC 2.1.2.11, 4.1.2.12
   2-Dehydropantoate ⇌ 3-Methyl-2-oxobutanoate + Formaldehyde  (cytosol)
   Genes: k141_76_16
2. Pantoate---beta-alanine ligase (PBAL), EC 6.3.2.1
   Beta-Alanine + ATP + (R)-Pantoate → AMP + H+ + (R)-Pantothenate + Diphosphate  (cytosol)
   Genes: k141_155_147

Ubiquinone and other terpenoid-quinone biosynthesis
1. 2 succinyl 6 hydroxy 2 4 cyclohexadiene 1 carboxylate synthase (2S6HCCi), EC 2.2.1.9, 2.5.1.64, 4.1.1.71, 4.1.3.-, 4.2.99.20
   2-Oxoglutarate + H+ + Isochorismate ⇌ 2-Succinyl-6-hydroxy-2,4-cyclohexadiene-1-carboxylate + CO2 + Pyruvate  (cytosol)
   Genes: k141_32_85
2. R05611 (OPP)
   All-trans-Heptaprenyl diphosphate + Isopentenyl diphosphate → All-trans-Octaprenyl diphosphate + Diphosphate  (cytosol)

Benzoate degradation
1. 3-oxoadipyl-CoA thiolase (3OXCOAT), EC 2.3.1.16, 2.3.1.174
   CoA + 3-Oxoadipyl-CoA → Acetyl-CoA + Succinyl-CoA  (cytosol)
2. 4 carboxymuconolactone decarboxylase (CMLDC), EC 4.1.1.44
   4-Carboxymuconolactone + H+ → 5-Oxo-4,5-dihydrofuran-2-acetate + CO2  (cytosol)
   Genes: k141_133_33

Alternate Carbon, Butanediol Metabolism
1. Acetoin dehydrogenase (ACTD2)
   R Acetoin + CoA + NAD+ → Acetaldehyde + Acetyl-CoA + H+ + NADH  (cytosol)
   Genes: k141_51_9

Vitamins & Cofactor Biosynthesis
1. MNXR85327 (ADOCBIAH), EC 3.5.1.90
   Adenosyl cobinamide + H2O ⇌ Adenosyl-cobyric acid + 1-Aminopropan-2-ol  (cytosol)

aminophosphonate metabolism
1. 2 aminoethylphosphonate pyruvate transaminase (AEPPYRTA), EC 2.6.1.37
   2-Aminoethylphosphonate + Pyruvate → Phosphonoacetaldehyde + L-Alanine + H+  (cytosol)
   Genes: k141_34_18
2. Phosphonoacetaldehyde hydrolase (PALDH), EC 3.11.1.1
   Phosphonoacetaldehyde + H2O → Acetaldehyde + Phosphate  (cytosol)
   Genes: k141_34_17 or k141_34_18

Phosphonate and phosphinate metabolism
1. 2 aminoethylphosphonate pyruvate transaminase (AEPTA)
   2-Aminoethylphosphonate + Pyruvate ⇌ L-Alanine + Phosphonoacetaldehyde + H+  (cytosol)
   Genes: k141_34_18
2. Phosphonoacetaldehyde hydrolase (PALDP)
   H2O + Phosphonoacetaldehyde → Acetaldehyde + Phosphate  (cytosol)
   Genes: k141_34_17

Coenzymes and prosthetic groups
1. 4 amino 5 hydroxymethyl 2 methylpyrimidine synthetase (AHMMPS_1)
   5-amino-1-(5-phospho-D-ribosyl)imidazole + H2O → 4-Amino-5-hydroxymethyl-2-methylpyrimidine + Glycolaldehyde + 0.5 O2 + Phosphate  (cytosol)
   Genes: k141_119_6
2. Biotin synthase (BTS_1), EC 2.8.1.6
   Dethiobiotin + 2 Sulfur → Biotin + Hydrogen sulfide  (cytosol)
   Genes: k141_32_43

Amino acid metabolism: Cysteine and Methionine metabolism
1. O-aceytlhomoserine thiol lyase (AHSERL2_1)
   O Acetyl L homoserine + Hydrogen sulfide → Acetate + L-Homocysteine + H+  (cytosol)
   Genes: k141_83_13

Purine metabolism (De novo)
1. Phosphoribosylaminoimidazole carboxylase  ATP dependent (AIRC1)
   5-amino-1-(5-phospho-D-ribosyl)imidazole + ATP + CO2 + H2O → 5-amino-1-(5-phospho-D-ribosyl)imidazole-4-carboxylate + ADP + 2 H+ + Phosphate  (cytosol)
   Genes: k141_49_31
2. Phosphoribosylamine---glycine ligase (PPRGL), EC 6.3.4.13
   ATP + Glycine + 5-Phospho-beta-D-ribosylamine ⇌ ADP + N1-(5-Phospho-D-ribosyl)glycinamide + H+ + Phosphate  (cytosol)
   Genes: k141_71_11

IMP Biosynthesis
1. Phosphoribosylaminoimidazole carboxylase (AIRCr), EC 4.1.1.21
   5-amino-1-(5-phospho-D-ribosyl)imidazole + CO2 ⇌ 5-amino-1-(5-phospho-D-ribosyl)imidazole-4-carboxylate + H+  (cytosol)
   Genes: k141_49_31 or (k141_49_31 and k141_76_21)

Glycerolipid metabolism
1. Alcohol dehydrogenase  glycerol  NADP (ALCD19y), EC 1.1.1.2, 1.1.1.21, 1.1.1.372, 1.1.1.72
   D-Glyceraldehyde + H+ + NADPH ⇌ Glycerol + NADP+  (cytosol)
   Genes: k141_123_46 or k141_43_4 or k141_91_15 or k141_93_10

Other Amino Acid Metabolism
1. Amidase (AMID4), EC 3.5.1.4
   Acetamide + H2O → Acetate + Ammonium  (cytosol)
   Genes: k141_119_20
2. Choline dehydrogenase (CHOLD), EC 1.1.1.1
   Choline + NAD+ → Betaine aldehyde + H+ + NADH  (cytosol)
   Genes: k141_123_46 or k141_43_4

Ubiquinone Biosynthesis
1. S-adenosylmethione:2-demthylmenaquinone methyltransferase (menaquinone 8) (AMMQT8)
   2-Demethylmenaquinone 8 + S-Adenosyl-L-methionine + H+ → S-Adenosyl-L-homocysteine + Menaquinol 8  (cytosol)
   Genes: k141_21_24

beta-Alanine metabolism
1. Nalpha-(beta-alanyl)-L-histidine hydrolase IR (NBAHH_ir)
   L-Carnosine + H2O → Beta-Alanine + L-Histidine  (cytosol)
   Genes: k141_117_3 or k141_83_21
2. B alanine pyruvate aminotransferase (APATr), EC 2.6.1.18
   Beta-Alanine + Pyruvate ⇌ L-Alanine + Malonate semialdehyde  (cytosol)
   Genes: k141_32_43

Pentose and glucuronate interconversions
1. Arabinose reductase (ARABR), EC 1.1.1.2, 1.1.1.21
   L-Arabinose + H+ + NADPH → L Arabinitol + NADP+  (cytosol)
   Genes: k141_91_15
2. D-ribulokinase (D-ribulose) (RBK_Dr), EC 2.7.1.16, 2.7.1.47
   ATP + D-Ribulose → ADP + H+ + D-Ribulose 5-phosphate  (cytosol)
   Genes: k141_123_42

Alanine, aspartate and glutamate metabolism
1. Aspartate 4-decarboxylase (ASP4DC), EC 4.1.1.12
   L-Aspartate + H+ → L-Alanine + CO2  (cytosol)
   Genes: k141_42_20
2. Serine-pyruvate aminotransferase (SPTc), EC 2.6.1.51
   Pyruvate + L-Serine → L-Alanine + Hydroxypyruvate  (cytosol)
   Genes: k141_34_18

Cell Envelope Biosynthesis, Cellulose Metabolism
1. Beta glucosidase  periplasmic (BGLApp)
   Cellobiose + H2O → 2 D-Glucose  (periplasm)
   Genes: k141_162_84

Alternate Carbon and Nitrogen source, Nucleotide Metabolism
1. Beta ureidopropionase (BUP)
   3-Ureidoisobutyrate + H2O + 2 H+ → L-3-Amino-isobutanoate + CO2 + Ammonium  (cytosol)

Other function
1. Choline dehydrogenase  FAD dependent (CHOLD2), EC 1.1.99.1
   Choline + FAD → Betaine aldehyde + FADH2  (cytosol)
   Genes: k141_123_46

Alternate Carbon and Nitrogen source, Amines and Polyamines Metabolism
1. CHOLINE-SULFATASE-RXN (CHOLSH), EC 3.1.6.6
   Choline sulfate + H2O → Choline + H+ + Sulfate  (cytosol)
   Genes: k141_83_33

Alternate Carbon and Nitrogen source, D Amino acids Metabolism
1. D Amino acid dehydrogenase  D met (DAAD4)
   FAD + H2O + D-Methionine → 2-keto-4-methylthiobutyrate + FADH2 + Ammonium  (cytosol)

Pyrimidine Biosynthesis
1. Dihydoorotic acid dehydrogenase (DHORD_NAD), EC 1.3.1.14
   NADH + Orotate + H+ → (S)-Dihydroorotate + NAD+  (cytosol)
   Genes: k141_77_79

Alternate Carbon, Ascorbate and Aldarate Metabolism
1. Ketoglutarate semialdehyde dehydrogenase (DOPDH)
   2 5 Dioxopentanoate + H2O + NADP+ ⇌ 2-Oxoglutarate + 2 H+ + NADPH  (cytosol)
2. Glucoronate dehydrogenase (GLCURDH)
   D-Glucuronate + H2O + NAD+ ⇌ D-Glucarate + 2 H+ + NADH  (cytosol)

Methionine Salvage
1. Enolase-phosphatase E1 (ENOPH), EC 3.1.3.77
   2,3-diketo-5-methylthio-1-phosphopentane + H2O → 1,2-Dihydroxy-5-(methylthio)pent-1-en-3-one + Phosphate  (cytosol)

Energy Metabolism
1. Menaquinone:FAD oxidoreductase (FADMQOR)
   FADH2 + Menaquinone 8 → FAD + Menaquinol 8  (cytosol)
   Genes: k141_19_32 or (k141_19_32 and k141_19_33)

Phosphate and sulfur
1. FMN dependent monooxygenase  taurine (FDMO4_1)
   Flavin mononucleotide reduced C17H21N4O9P + O2 + Taurine → Aminoacetaldehyde C2H5NO + FMN C17H19N4O9P + H2O + H+ + Sulfite  (cytosol)

Cholesterol metabolism
1. Farnesyltranstransferase (FRTT), EC 2.5.1.29
   Farnesyl diphosphate + Isopentenyl diphosphate → Geranylgeranyl diphosphate + Diphosphate  (cytosol)
   Genes: k141_123_19 or k141_69_46 or k141_72_12

Vitamin B12 and protoheme metabolism
1. GDOCBIK
   Adenosyl cobinamide + GTP ⇌ Adenosyl cobinamide phosphate + GDP + H+  (cytosol)
   Genes: k141_32_76

Putative Transporters
1. D-glucarate transport via proton symport, reversible (GLCRt2r)
   D-Glucarate [extracellular space] + H+ [extracellular space] → D-Glucarate [cytosol] + H+ [cytosol]
   Genes: k141_139_11

Glucan Metabolism
1. Glucan hydrolysis by beta-1,4- and beta-1,3 glucosidase (GLS)
   Beta-1,3/1,4-glucan (Barley, n=4, Glc beta1->3,4 Glc) + 3 H2O → 4 D-Glucose  (cytosol)
   Genes: k141_108_31 or k141_155_59
2. Glucan hydrolysis by beta-1,4- and beta-1,3 glucosidase (GLS2)
   Beta-1,3/1,4-glucan (Barley, n=6, Glc beta1->3,4 Glc) + 5 H2O → 6 D-Glucose  (cytosol)
   Genes: k141_108_31 or k141_155_59

Photorespiration/Glyoxylate Degredation
1. Gylcine dehydrogenase (deamidating) (GLYDHDA)
   Glyoxylate + H+ + NADH + Ammonium → Glycine + H2O + NAD+  (cytosol)
   Genes: k141_82_36

Glutathione metabolism
1. Glutathione peridoxase (GTHPi), EC 1.11.1.9
   2 Reduced glutathione + Hydrogen peroxide → Oxidized glutathione + 2 H2O  (cytosol)
   Genes: k141_36_14 or k141_69_30

Teichoic acid biosynthesis
1. Trans-hexaprenyltranstransferase (HEXTT), EC 2.5.1.-
   All trans Hexaprenyl diphosphate + Isopentenyl diphosphate → All-trans-Heptaprenyl diphosphate + Diphosphate  (cytosol)
   Genes: k141_69_46

Tyrosine metabolism
1. 2-hydroxyhepta-2,4-diene-1,7-dioate isomerase (HHDDI)
   2-Hydroxyhepta-2-4-dienedioate ⇌ 2-Oxohept-3-ene-1,7-dioate  (cytosol)
   Genes: k141_150_45
2. 2-oxo-hept-3-ene-1,7-dioate hydratase (OHEDH), EC 4.2.1.-
   2-Oxohept-3-ene-1,7-dioate + H2O → 2,4-Dihydroxyhept-2-enedioate  (cytosol)

Sulfite metabolism
1. 3-Mercaptopyruvate:Cyanide Sulfurtransferase (HMR_6515)
   Mercaptopyruvate + Sulfite → Pyruvate + Thiosulfate  (cytosol)

Citrate cycle (TCA cycle)
1. Isocitrate dehydrogenase (NAD) (ICDHx), EC 1.1.1.286, 1.1.1.41
   Isocitrate + NAD+ ⇌ 2-Oxoglutarate + CO2 + NADH  (cytosol)
   Genes: k141_72_21

Fatty acid elongation
1. B-ketoacyl synthetase (palmitate, n-C16:0) (KAS8), EC 2.3.1.41, 2.3.1.85
   Acetyl-CoA + 20 H+ + 7 Malonyl CoA + 14 NADPH → 7 CO2 + 8 CoA + 6 H2O + Hexadecanoate (n-C16:0) + 14 NADP+  (cytosol)
   Genes: (k141_148_12 and k141_87_20) or (k141_119_11 and k141_148_12 and k141_20_3) or (k141_119_11 and k141_148_12 and k141_20_3 and k141_21_13 and k141_87_20)

Respiratory chain
1. LDH D1 (LDH_D1)
   D-Lactate + Menaquinone 6 → Menaquinol 6 + Pyruvate  (cytosol)
   Genes: k141_162_98
2. NDH 1 (NDH_1)
   3 H+ [cytosol] + Menaquinone 6 [cytosol] + NADPH [cytosol] → 2 H+ [extracellular space] + Menaquinol 6 [cytosol] + NADP+ [cytosol]
   Genes: k141_139_21 and k141_139_22 and k141_139_24 and k141_139_28 and k141_139_30

Laminarine Metabolism
1. Laminaribiase (LMN2)
   H2O + Laminaribiose → 2 D-Glucose  (cytosol)
   Genes: k141_108_31 or k141_155_59

Membrane Metabolism
1. MCBTS3
   ATP + (R)-3-Hydroxybutanoate + 2 L-Lysine + 2 NADP+ + 3.5 O2 + Octanoyl-CoA (n-C8:0CoA) + Salicylate + L-Serine → ADP + Carboxymycobactin T (R=8 carbon, final carbon is carboxyl group) + CO2 + CoA + 5 H2O + 2 H+ + 2 NADPH + Phosphate  (cytosol)
   Genes: k141_119_11

Photosynthesis
1. Mehler reaction (MEHLER), EC 1.6.3.2
   H+ + NADPH + 0.5 O2 → H2O + NADP+  (cytosol)
   Genes: k141_156_26

Cofactor and Prosthetic Group Biosynthesis, Terpenoid backbone biosynthesis
1. 2-C-methyl-D-erythritol 4-phosphate cytidylyltransferase (MEPCT_1)
   2-C-methyl-D-erythritol 4-phosphate + CTP + H+ → 4-(cytidine 5'-diphospho)-2-C-methyl-D-erythritol + Diphosphate  (cytosol)
   Genes: k141_61_51

Cell Wall/Membrane/Envelope Metabolism
1. Myo-inositol 1-phosphatase (MI1PP_1)
   H2O + 1D-myo-Inositol 1-phosphate → Myo-Inositol + Phosphate  (cytosol)
   Genes: k141_43_22
2. UDP-N-acetylglucosamine 1-carboxyvinyltransferase (UAGCVT_1)
   Phosphoenolpyruvate + UDP-N-acetyl-D-glucosamine → Phosphate + UDP-N-acetyl-3-O-(1-carboxyvinyl)-D-glucosamine  (cytosol)
   Genes: k141_108_24

Cofactor biosynthesis: Folate biosynthesis
1. 5, 10 methylenetetrahydrofolate reductase NADPH (MTHFR3_1), EC 1.5.1.20
   2 H+ + 5,10-Methylenetetrahydrofolate + NADPH → 5-Methyltetrahydrofolate + NADP+  (cytosol)
   Genes: k141_42_4

Other
1. Ammomnium proton dissociation (NH3c)
   H+ + Ammonia ⇌ Ammonium  (cytosol)
   Genes: none (spontaneous)

Biomass and maintenance functions
1. Nucleoside-triphosphatase (ATP) (NTP1), EC 3.6.1.15, 3.6.1.3, 3.6.1.5, 3.6.1.8, 3.6.3.1, 3.6.3.10, 3.6.3.11, 3.6.3.12, 3.6.3.14, 3.6.3.15, 3.6.3.16, 3.6.3.17, 3.6.3.18, 3.6.3.19, 3.6.3.2, 3.6.3.20, 3.6.3.21, 3.6.3.22, 3.6.3.23, 3.6.3.24, 3.6.3.25, 3.6.3.26, 3.6.3.27, 3.6.3.28, 3.6.3.29, 3.6.3.3, 3.6.3.30, 3.6.3.31, 3.6.3.32, 3.6.3.33, 3.6.3.34, 3.6.3.35, 3.6.3.36, 3.6.3.37, 3.6.3.38, 3.6.3.39, 3.6.3.4, 3.6.3.40, 3.6.3.41, 3.6.3.42, 3.6.3.43, 3.6.3.44, 3.6.3.46, 3.6.3.47, 3.6.3.48, 3.6.3.49, 3.6.3.5, 3.6.3.50, 3.6.3.51, 3.6.3.52, 3.6.3.53, 3.6.3.54, 3.6.3.6, 3.6.3.7, 3.6.3.8, 3.6.3.9, 3.6.4.1, 3.6.4.10, 3.6.4.11, 3.6.4.12, 3.6.4.13, 3.6.4.2, 3.6.4.3, 3.6.4.4, 3.6.4.5, 3.6.4.6, 3.6.4.7, 3.6.4.8, 3.6.4.9
   ATP + H2O → ADP + H+ + Phosphate  (cytosol)
   Genes: k141_136_45 or k141_152_42
2. ATP maintenance requirement (ATPM), EC 3.6.1.15, 3.6.1.3, 3.6.1.5
   ATP + H2O → ADP + H+ + Phosphate  (cytosol)

Nitrite metabolism
1. NTRARz
   Nitrate + Reduced thioredoxin → H2O + Nitrite + Oxidized thioredoxin  (cytosol)
   Genes: k141_69_30

Aromatic Acid Breakdown
1. OPET decarboxylase (OPETDC)
   5-Carboxy-2-oxohept-3-enedioate + H+ → 2-Hydroxyhepta-2-4-dienedioate + CO2  (cytosol)
   Genes: k141_150_45

Gluconeogenesis
1. Pyruvate dehydrogenase (lipoamide) (PDHa), EC 1.2.4.1
   H+ + Lipoamide + Pyruvate → S-Acetyldihydrolipoamide + CO2  (cytosol)
   Genes: k141_45_15
2. Pyruvate dehydrogenase (dihydrolipoamide) reversible (PDHbr), EC 2.3.1.12, 2.3.1.168
   S-Acetyldihydrolipoamide + CoA ⇌ Acetyl-CoA + Dihydrolipoamide  (cytosol)

Phenylalanine metabolism
1. Phenethylamine oxidase (PEAMNO), EC 1.4.3.21, 1.4.3.22, 1.4.3.4, 1.4.3.6
   H2O + O2 + Phenethylamine → Hydrogen peroxide + Ammonium + Phenylacetaldehyde  (cytosol)

Inorganic polyphosphates metabolism
1. Polyphosphate utilization  GDP dependent (PPK50_B)
   47 GDP + Polyphosphate 50 → 47 GTP + Inorganic triphosphate  (cytosol)
   Genes: k141_45_7
2. Polyphosphate kinase  PolyP synthesis (PPK50r)
   47 ATP + Inorganic triphosphate ⇌ 47 ADP + Polyphosphate 50  (cytosol)
   Genes: k141_45_7

CoA Biosynthesis
1. 4'-Phosphopantothenate:L-cysteine ligase (PPNCL3), EC 6.3.2.5
   D-4'-Phosphopantothenate + ATP + L-Cysteine → N-((R)-4-Phosphopantothenoyl)-L-cysteine + AMP + H+ + Diphosphate  (cytosol)
   Genes: k141_80_34

Translation
1. Pseudouridylate synthase (PSUDS)
   Alpha-D-Ribose 5-phosphate + Uracil → H2O + Pseudouridine 5 phosphate  (cytosol)
   Genes: k141_88_34

Vitamin B6 metabolism
1. Pyridoxine oxidase (PYDXNO), EC 1.1.3.12, 1.4.3.5
   O2 + Pyridoxine → Hydrogen peroxide + Pyridoxal  (cytosol)
   Genes: k141_131_4
2. Pyridoxine:NADP+ 4-oxidoreductase (PYDXOR), EC 1.1.1.65
   H+ + NADPH + Pyridoxal → NADP+ + Pyridoxine  (cytosol)
   Genes: k141_40_20

Pyridoxine Metabolism
1. Pyridoxal oxidase (PYDXO), EC 1.4.3.5
   2 Hydrogen peroxide + Pyridoxamine → 2 H2O + Ammonium + 0.5 O2 + Pyridoxal  (cytosol)
   Genes: k141_131_4

Raffinose Metabolism
1. Raffinose hydrolyzing enzyme (RAFH), EC 3.2.1.26
   H2O + Raffinose → D-Fructose + Melibiose  (cytosol)
   Genes: k141_155_57

ROS Detoxification
1. Superoxide dismutase (SPODM), EC 1.15.1.1
   2 H+ + 2 Superoxide anion → Hydrogen peroxide + O2  (cytosol)
   Genes: k141_145_4

Glycogen and sucrose metabolism
1. Sucrose phosphate synthase (SPS), EC 2.4.1.14
   D-Fructose 6-phosphate + UDPglucose → H+ + Sucrose 6-phosphate + UDP  (cytosol)
   Genes: k141_32_21

Oxidoreduction of electron transfer metabolites
1. Succinyl-coA reductase (NADPH) (SSCOARy), EC 1.2.1.76
   H+ + NADPH + Succinyl-CoA ⇌ CoA + NADP+ + Succinic semialdehyde  (cytosol)

FUM transport
1. Succinate:fumarate antiporter (SUCFUMt)
   Fumarate [extracellular space] + Succinate [cytosol] ⇌ Fumarate [cytosol] + Succinate [extracellular space]
   Genes: k141_36_12

Thiamin Biosynthesis
1. THZSN
   L-Cysteine + 1-deoxy-D-xylulose + L-Tyrosine → 4-Hydroxy-benzyl alcohol + 4-Methyl-5-(2-hydroxyethyl)-thiazole + CO2 + H2O + 2 H+ + Ammonium + Pyruvate  (cytosol)
   Genes: k141_119_4

Tryptophan metabolism
1. Tryptophan transaminase (TRPTA), EC 2.6.1.27
   2-Oxoglutarate + L-Tryptophan ⇌ L-Glutamate + Indolepyruvate  (cytosol)
   Genes: k141_32_50 or k141_94_7

Aminosugar metabolism
1. UDP-N-acetyl-D-glucosamine 2-epimerase (Hydrolysis) (UAG2EMA), EC 3.2.1.183, 5.1.3.14, 5.1.3.7
   H2O + UDP-N-acetyl-D-glucosamine ⇌ N-Acetyl-D-mannosamine + H+ + UDP  (cytosol)
   Genes: k141_47_89 or k141_47_9 or k141_61_33
2. UDP-N-acetylglucosamine 4-epimerase (UAG4Ei), EC 5.1.3.2, 5.1.3.7
   UDP-N-acetyl-D-glucosamine ⇌ UDP-N-acetyl-D-galactosamine  (cytosol)
   Genes: k141_47_40 or k141_47_9